Glycolysis / Gluconeogenesis in Slackia exigua ATCC 700122
Subsystem of . (ModelSEED/MicrobiomeNotebooks), a genome-scale metabolic model of Slackia exigua ATCC 700122. It holds 13 reactions and 13 genes.
The model file names no subsystems; reactions are grouped by the subsystem or pathway that their identifiers have in BiGG, VMH, KEGG or MetaCyc, so a group may be only a fragment of its pathway.

- NAD + Phosphate + Glyceraldehyde3-phosphate ⇌ NADH + H+ + 1,3-Bisphospho-D-glycerate in the cytosol. D-Glyceraldehyde-3-phosphate:NAD+ oxidoreductase(phosphorylating) (EC 1.2.1.12, 1.2.1.59), encoded by BMFKAM_04150.
- ATP + 3-Phosphoglycerate ⇌ ADP + 1,3-Bisphospho-D-glycerate in the cytosol. ATP:3-phospho-D-glycerate 1-phosphotransferase (EC 2.7.2.3), encoded by BMFKAM_04155.
- Glyceraldehyde3-phosphate ⇌ Glycerone-phosphate in the cytosol. D-glyceraldehyde-3-phosphate aldose-ketose-isomerase (EC 5.3.1.1), encoded by BMFKAM_04160.
- 2-Phospho-D-glycerate ⇌ 3-Phosphoglycerate in the cytosol. 2-Phospho-D-glycerate 2,3-phosphomutase (EC 5.4.2.1, 5.4.2.11, 5.4.2.12), encoded by BMFKAM_04165.
- NAD + Ethanol ⇌ NADH + H+ + Acetaldehyde in the cytosol. Ethanol:NAD+ oxidoreductase (EC 1.1.1.1, 1.1.1.71), encoded by BMFKAM_03330 or BMFKAM_03410 or BMFKAM_06345 or BMFKAM_06420.
- H2O + NAD + Acetaldehyde → NADH + Acetate + 2 H+ in the cytosol. Acetaldehyde:NAD+ oxidoreductase (EC 1.2.1.3, 1.2.1.5), encoded by BMFKAM_08065.
- H2O + NADP + Acetaldehyde → NADPH + Acetate + 2 H+ in the cytosol. Acetaldehyde:NADP+ oxidoreductase (EC 1.2.1.3, 1.2.1.4, 1.2.1.5), encoded by BMFKAM_08065.
- 2-Phospho-D-glycerate ⇌ H2O + Phosphoenolpyruvate in the cytosol. 2-phospho-D-glycerate hydro-lyase (phosphoenolpyruvate-forming) (EC 4.2.1.11), encoded by BMFKAM_01605.
- Glucose-1-phosphate ⇌ D-glucose-6-phosphate in the cytosol. alpha-D-Glucose 1-phosphate 1,6-phosphomutase (EC 5.4.2.2, 5.4.2.5), encoded by BMFKAM_02050.
- Glucose-1-phosphate ⇌ 6-O-phosphonato-alpha-D-glucopyranose in the cytosol. phosphoglucose mutase (EC 5.4.2.2), encoded by BMFKAM_02050.
- NADH + Pyruvate + H+ → NAD + L-Lactate in the cytosol. (S)-Lactate:NAD+ oxidoreductase (EC 1.1.1.27), no gene assigned.
- Pyruvate + TPP + H+ → CO2 + 2-Hydroxyethyl-ThPP in the cytosol. pyruvate:thiamin diphosphate acetaldehydetransferase (decarboxylating) (EC 1.2.4.1, 2.2.1.6, 4.1.1.1), encoded by BMFKAM_07730 or BMFKAM_07725.
- 2-Hydroxyethyl-ThPP → TPP + Acetaldehyde in the cytosol. rxn00544 (EC 4.1.1.1), no gene assigned.

Genes: BMFKAM_04150, BMFKAM_08065, BMFKAM_04160, BMFKAM_04155, BMFKAM_04165, BMFKAM_03330, BMFKAM_03410, BMFKAM_06345, BMFKAM_06420, BMFKAM_07730, BMFKAM_07725, BMFKAM_01605, BMFKAM_02050